Pseudomonas fluorescens PfO-1 (ModelSEED/ProjectNotebooks): Benzoate degradation
Organism: Pseudomonas fluorescens
10 reactions and 22 genes.
The model file names no subsystems; reactions are grouped by the subsystem or pathway that their identifiers have in BiGG, VMH, KEGG or MetaCyc, so a group may be only a fragment of its pathway.

1. benzoate 1,2-dioxygenase, EC 1.14.12.10
   O2 + NADH + H+ + Benzoate => NAD + cis-1,2-dihydroxybenzoate  (cytosol)
   Genes: peg_1371 or peg_3000 or peg_2999 or peg_1370

2. cis-1,2-dihydroxycyclohexa-3,5-diene-1-carboxylate:NAD+, EC 1.3.1.25
   NAD + cis-1,2-dihydroxybenzoate => Catechol + NADH + CO2  (cytosol)
   Genes: peg_2997 or peg_1418

3. Catechol:oxygen 1,2-oxidoreductase(decyclizing), EC 1.13.11.1
   Catechol + O2 => 2 H+ + cis,cis-Muconate  (cytosol)
   Genes: peg_1384 or peg_2993

4. rxn03898, EC 1.14.12.10
   NADPH + O2 + H+ + Benzoate => NADP + cis-1,2-dihydroxybenzoate  (cytosol)
   Genes: peg_1371 or peg_3000 or peg_2999 or peg_1370

5. 4-oxalocrotonate tautomerase, EC 5.3.2.-, 5.3.2.6
   2-Hydroxymuconate <=> 4-Oxalocrotonate  (cytosol)
   Genes: peg_1794

6. 2-Carboxy-2,5-dihydro-5-oxofuran-2-acetate lyase (decyclizing), EC 5.5.1.2
   4-Carboxymuconolactone <=> H+ + 3-Carboxy-cis,cis-muconate  (cytosol)
   Genes: peg_600

7. Protocatechuate:oxygen 3,4-oxidoreductase (decyclizing), EC 1.13.11.3
   O2 + Protocatechuate => 2 H+ + 3-Carboxy-cis,cis-muconate  (cytosol)
   Genes: peg_594 and peg_598

8. 4-Carboxymuconolactone carboxy-lyase, EC 4.1.1.44
   H+ + 4-Carboxymuconolactone => CO2 + 3-oxoadipate-enol-lactone  (cytosol)
   Genes: peg_3454 or peg_3897 or peg_2636 or peg_602 or peg_889

9. 4-Carboxymethylbut-3-en-4-olide enol-lactonohydrolase, EC 3.1.1.24
   H2O + 3-oxoadipate-enol-lactone => H+ + 3-Oxoadipate  (cytosol)
   Genes: peg_2633 or peg_2591 or peg_601

10. Succinyl-CoA:3-oxoadipate CoA-transferase, EC 2.8.3.6
   Succinyl-CoA + 3-Oxoadipate <=> Succinate + 3-Oxoadipyl-CoA  (cytosol)
   Genes: peg_591 and peg_592